Organism: Pantoea agglomerans IG1
Category: Metabolite Pathway / Metabolic
Propagated by homology from SMP0000905

## Description
The synthesis of amino sugars and nucleotide sugars starts with the phosphorylation of N-Acetylmuramic acid (MurNac) through its transport from the periplasmic space to the cytoplasm. Once in the cytoplasm, MurNac and water undergo a reversible reaction through a N-acetylmuramic acid 6-phosphate etherase, producing a D-lactic acid and N-Acetyl-D-Glucosamine 6-phosphate. This latter compound can also be introduced into the cytoplasm through a phosphorylating PTS permase in the inner membrane that allows for the transport of N-Acetyl-D-glucosamine from the periplasmic space. N-Acetyl-D-Glucosamine 6-phosphate can also be obtained from chitin dependent reactions. Chitin is hydrated through a bifunctional chitinase to produce chitobiose. This in turn gets hydrated by a beta-hexosaminidase to produce N-acetyl-D-glucosamine. The latter undergoes an atp dependent phosphorylation leading to the production of N-Acetyl-D-Glucosamine 6-phosphate. N-Acetyl-D-Glucosamine 6-phosphate is then be deacetylated in order to produce Glucosamine 6-phosphate through a N-acetylglucosamine-6-phosphate deacetylase. This compound can either be isomerized or deaminated into Beta-D-fructofuranose 6-phosphate through a glucosamine-fructose-6-phosphate aminotransferase and a glucosamine-6-phosphate deaminase respectively. Glucosamine 6-phosphate undergoes a reversible reaction to glucosamine 1 phosphate through a phosphoglucosamine mutase. This compound is then acetylated through a bifunctional protein glmU to produce a N-Acetyl glucosamine 1-phosphate. N-Acetyl glucosamine 1-phosphate enters the nucleotide sugar synthesis by reacting with UTP and hydrogen ion through a bifunctional protein glmU releasing pyrophosphate and a Uridine diphosphate-N-acetylglucosamine.This compound can either be isomerized into a UDP-N-acetyl-D-mannosamine or undergo a reaction with phosphoenolpyruvic acid through UDP-N-acetylglucosamine 1-carboxyvinyltransferase releasing a phosphate and a UDP-N-Acetyl-alpha-D-glucosamine-enolpyruvate. UDP-N-acetyl-D-mannosamine undergoes a NAD dependent dehydrogenation through a UDP-N-acetyl-D-mannosamine dehydrogenase, releasing NADH, a hydrogen ion and a UDP-N-Acetyl-alpha-D-mannosaminuronate, This compound is then used in the production of enterobacterial common antigens. UDP-N-Acetyl-alpha-D-glucosamine-enolpyruvate is reduced through a NADPH dependent UDP-N-acetylenolpyruvoylglucosamine reductase, releasing a NADP and a UDP-N-acetyl-alpha-D-muramate. The latter is also involved in the D-glutamine and D-glutamate metabolism.

Pathway: Amino Sugar and Nucleotide Sugar Metabolism I (SMP0429951)